C_beijerinckii_791 (DriesClose/Validation-PaRMMoSaHN): PWY-8017-2
Organism: an organism or community that the file does not name
15 reactions and 9 genes.

- 2-Oxoglutarate + L-Tryptophan ⇌ L-Glutamate + Indolepyruvate in the cytosol. L-Tryptophan:2-oxoglutarate aminotransferase (EC 2.6.1.1, 2.6.1.57, 2.6.1.27), encoded by HFBJIN_09260 or HFBJIN_21080 or HFBJIN_22180. KEGG R00684; MetaNetX MNXR104947.
- 2-Oxoglutarate + 5-Hydroxy-L-tryptophan ⇌ L-Glutamate + 5-Hydroxyindolepyruvate in the cytosol. 5-Hydroxy-L-tryptophan:2-oxoglutarate aminotransferase (EC 2.6.1.1, 2.6.1.57, 2.6.1.27), encoded by HFBJIN_09260 or HFBJIN_21080 or HFBJIN_22180. MetaNetX MNXR107675.
- NAD + Indolelactate ⇌ H+ + NADH + Indolepyruvate in the cytosol. Indolelactate:NAD+ oxidoreductase (EC 1.1.1.110, 1.1.1.222), encoded by HFBJIN_08140. KEGG R01971; MetaNetX MNXR107253.
- NAD + PLCT ⇌ H+ + NADH + Phenylpyruvate in the cytosol. Phenyllactate:NAD+ oxidoreductase (EC 1.1.1.110, 1.1.1.222), encoded by HFBJIN_08140. MetaNetX MNXR106955.
- NADP + PLCT ⇌ H+ + NADPH + Phenylpyruvate in the cytosol. Phenyllactate:NADP+ oxidoreductase (EC 1.1.1.110, 1.1.1.222), encoded by HFBJIN_08140. MetaNetX MNXR106956.
- NAD + HPL ⇌ H+ + NADH + p-hydroxyphenylpyruvate in the cytosol. 4-hydroxyphenyllactate:NAD+ oxidoreductase (EC 1.1.1.110, 1.1.1.222), encoded by HFBJIN_08140. KEGG R03336; MetaNetX MNXR94842.
- NAD + (R)-3-(4-Hydroxyphenyl)lactate ⇌ H+ + NADH + p-hydroxyphenylpyruvate in the cytosol. (R)-3-(4-hydroxyphenyl)lactate:NAD+ 2-oxidoreductase (EC 1.1.1.110, 1.1.1.222), encoded by HFBJIN_08140. KEGG R03337; MetaNetX MNXR108103.
- NADP + HPL ⇌ H+ + NADPH + p-hydroxyphenylpyruvate in the cytosol. 4-Hydroxyphenyllactate:NADP+ oxidoreductase (EC 1.1.1.110, 1.1.1.222), encoded by HFBJIN_08140. KEGG R03338; MetaNetX MNXR108104.
- NADP + (R)-3-(4-Hydroxyphenyl)lactate ⇌ H+ + NADPH + p-hydroxyphenylpyruvate in the cytosol. (R)-3-(4-hydroxyphenyl)lactate:NADP+ 2-oxidoreductase (EC 1.1.1.110, 1.1.1.222), encoded by HFBJIN_08140. KEGG R03339; MetaNetX MNXR108105.
- H+ + PLCT + Cinnamoyl-CoA → (E)-Cinnamate + (R)-Phenyllactyl-CoA in the cytosol. (E)-cinnamoyl-CoA:(R)-phenyllactate CoA-transferase (EC 2.8.3.17), no gene assigned. KEGG R07796; MetaNetX MNXR111381.
- (E)-Cinnamate + ETF-Reduced → H+ + ETF-Oxidized + Phenylpropanoate in the cytosol. 3-(aryl)acrylate reductase (EC 1.3.8.15), encoded by HFBJIN_01725 or HFBJIN_10560 or HFBJIN_14920 or HFBJIN_23090 or HFBJIN_26130.
- Indolelactate + (E)-3-(indol-3-yl)acryloyl-CoA ⇌ (R)-3-(indol-3-yl)lactoyl-CoA + (2E)-3-(1H-indol-3-yl)prop-2-enoate in the cytosol. 3-(aryl)acryloyl-CoA:(R)-3-(aryl)lactate CoA-transferase (EC 2.8.3.17), no gene assigned.
- ETF-Reduced + (2E)-3-(1H-indol-3-yl)prop-2-enoate → H+ + ETF-Oxidized + 3-(1H-indol-3-yl)propanoate in the cytosol. 3-(aryl)acrylate reductase (EC 1.3.8.15), encoded by HFBJIN_01725 or HFBJIN_10560 or HFBJIN_14920 or HFBJIN_23090 or HFBJIN_26130.
- 4-Coumaroyl-CoA + (R)-3-(4-Hydroxyphenyl)lactate ⇌ 4-Coumarate + (2R)-2-hydroxy-3-(4-hydroxyphenyl)propanoyl-CoA in the cytosol. 3-(aryl)acryloyl-CoA:(R)-3-(aryl)lactate CoA-transferase (EC 2.8.3.17), no gene assigned.
- ETF-Reduced + 4-Coumarate → H+ + ETF-Oxidized + Phloretate in the cytosol. 3-(aryl)acrylate reductase (EC 1.3.8.15), encoded by HFBJIN_01725 or HFBJIN_10560 or HFBJIN_14920 or HFBJIN_23090 or HFBJIN_26130.

Genes: HFBJIN_09260, HFBJIN_21080, HFBJIN_22180, HFBJIN_08140, HFBJIN_01725, HFBJIN_10560, HFBJIN_14920, HFBJIN_23090, HFBJIN_26130